1427374.3 (emmamglass/PATHGENN): Riboflavin metabolism
Organism: Streptococcus agalactiae CNCTC 10/84
10 reactions and 17 genes.
The model file names no subsystems; reactions are grouped by the subsystem or pathway that their identifiers have in BiGG, VMH, KEGG or MetaCyc, so a group may be only a fragment of its pathway.
Identifiers like bso:BSNT_06749 are KEGG genes, often of other species, which seem to stand in for this genome's matching genes.

reaction | equation | compartment | EC | gene rule | PMID
rxn31834_c: 5-amino-6-(5-phosphoribitylamino)uracil phosphatase | 5-Amino-6--5-phosphoribitylaminouracil + H2O -> Phosphate + 4--1-D-Ribitylamino-5-aminouracil | cytosol | 3.1.3.-, 3.1.3.104 | bso:BSNT_06749 or bae:BATR1942_15815 or plen:EIM92_08715 or bmet:BMMGA3_09445 or eas:Entas_1330 or vig:BKP57_17365 or grc:GI584_04665 or pao:Pat9b_1043 or bhk:B4U37_06930 or sagn:W903_0420 | -
rxn32021_c: 5-amino-6-(D-ribitylamino)uracil butanedionetransferase | 4--1-D-Ribitylamino-5-aminouracil + 3-4-dihydroxy-2-butanone4-phosphate -> 6-7-Dimethyl-8--1-D-ribityllumazine + 2 H2O + Phosphate + H+ | cytosol | 2.5.1.78 | sag:SAG0749 | -
rxn32591_c: 6,7-Dimethyl-8-(1-D-ribityl)lumazine:6,7-dimethyl-8-(1-D-ribityl) | H+ + 2 6-7-Dimethyl-8--1-D-ribityllumazine -> Riboflavin + 4--1-D-Ribitylamino-5-aminouracil | cytosol | 2.5.1.9 | sagn:W903_0833 | -
rxn32424_c: ATP:riboflavin 5'-phosphotransferase | ATP + Riboflavin <-> ADP + FMN | cytosol | 2.7.1.26 | clo:HMPREF0868_0253 or sbr:SY1_23010 or sagn:W903_1069 | -
rxn38689_c: Fmn Hydrolase | FMN + H2O -> Riboflavin + Phosphate + H+ | cytosol | 3.1.3.-, 3.1.3.102, 3.1.3.2 | eas:Entas_1330 or pao:Pat9b_1043 | -
rxn33129_c: ATP:FMN adenylyltransferase | ATP + FMN -> FAD + PPi | cytosol | 2.7.7.2 | clo:HMPREF0868_0253 or sbr:SY1_23010 or sagn:W903_1069 | -
rxn33143_c: 5-Amino-6-(5-Phosphoribitylamino)Uracil:Nadp+ 1'-Oxidoreductase | NADP + 5-Amino-6--5-phosphoribitylaminouracil <-> NADPH + H+ + 5-Amino-6--5-phosphoribosylaminouracil | cytosol | 1.1.1.193 | sagn:W903_0832 | -
rxn32814_c: 3,4-Dihydroxy-2-butanone 4-phosphate synthase | D-Ribulose5-phosphate -> Formate + H+ + 3-4-dihydroxy-2-butanone4-phosphate | cytosol | 4.1.99.12 | san:gbs0769 | -
rxn32287_c: GTP 7,8-8,9-dihydrolase (diphosphate-forming) | 3 H2O + GTP -> PPi + Formate + 3 H+ + 2,5-Diamino-6-(5'-phosphoribosylamino)-4-pyrimidineone | cytosol | 3.5.4.25 | san:gbs0769 | -
rxn32932_c: 2,5-Diamino-6-hydroxy-4-(5-phosphoribosylamino)-pyrimidine 2-aminohydrolase | 2,5-Diamino-6-(5'-phosphoribosylamino)-4-pyrimidineone + H2O + H+ -> 5-Amino-6--5-phosphoribosylaminouracil + NH3 | cytosol | 3.5.4.26 | sagn:W903_0832 | -

Genes: sag:SAG0749, bso:BSNT_06749, bae:BATR1942_15815, plen:EIM92_08715, bmet:BMMGA3_09445, eas:Entas_1330, vig:BKP57_17365, grc:GI584_04665, pao:Pat9b_1043, bhk:B4U37_06930, sagn:W903_0420, clo:HMPREF0868_0253, sbr:SY1_23010, sagn:W903_1069, sagn:W903_0833, sagn:W903_0832, san:gbs0769